One subsystem of lane122s000602_bin.1.o (franciscozorrilla/soil_auxo), a genome-scale metabolic model of an organism or community that the file does not name: 5 reactions.
The model file names no subsystems; reactions are grouped by the subsystem or pathway that their identifiers have in BiGG, VMH, KEGG or MetaCyc, so a group may be only a fragment of its pathway.

1. L oxoproline transport via diffusion  extracellular
   5-Oxoproline [extracellular space] ⇌ 5-Oxoproline [periplasm]

2. FAD transport, outer membrane
   Flavin adenine dinucleotide oxidized [periplasm] ⇌ Flavin adenine dinucleotide oxidized [extracellular space]

3. Maltohexaose transport via diffusion (extracellular to periplasm) irreversible
   Maltohexaose [extracellular space] → Maltohexaose [periplasm]

4. Pentasulfonate transport via diffusion  extracellular to periplasm
   Pentanesulfonate [extracellular space] ⇌ Pentanesulfonate [periplasm]

5. Salmochelin S4 Fe III transport via ton system extracellular
   H+ [periplasm] + Salmochelin-S4-Fe-III [extracellular space] → H+ [cytosol] + Salmochelin-S4-Fe-III [periplasm]

Subsystem: Transport, Outer Membrane